SRR9220790.asm1 (Gibbons-Lab/2021_microbiome_course_data): Murein Biosynthesis
Organism: an organism or community that the file does not name
16 reactions and 20 genes.
The model file names no subsystems; reactions are grouped by the subsystem or pathway that their identifiers have in BiGG, VMH, KEGG or MetaCyc, so a group may be only a fragment of its pathway.

reaction | equation | compartment | EC | gene rule | PMID
ACNPLYS: N-Acetylneuraminate pyruvate-lyase | N-Acetyl-D-mannosamine + H2O + Phosphoenolpyruvate <=> N-Acetylneuraminate + Phosphate | cytosol | 2.5.1.56 | k141_34_23 | -
MPTG: Murein polymerizing transglycosylase | 2 Undecaprenyl-diphospho-N-acetylmuramoyl-(N-acetylglucosamine)-L-ala-D-glu-meso-2,6-diaminopimeloyl-D-ala-D-ala [cytosol] => 2 H+ [cytosol] + Two linked disacharide pentapeptide murein units (uncrosslinked, middle of chain) [periplasm] + 2 Undecaprenyl diphosphate [cytosol] | several | - | k141_136_66 or k141_163_53 or k141_273_28 or k141_30_16 or (k141_136_66 and k141_238_76) or (k141_163_53 and k141_238_76) or (k141_238_76 and k141_30_16) or (k141_136_66 and k141_238_76 and k141_273_23) or (k141_163_53 and k141_238_76 and k141_273_23) or (k141_238_76 and k141_273_23 and k141_30_16) or (k141_238_76 and k141_273_23 and k141_63_15) | -
MCTP1App: Murein crosslinking transpeptidase 1A:(A2pm->D-ala) (periplasm) | Two linked disacharide pentapeptide murein units (uncrosslinked, middle of chain) => D-Alanine + Two disacharide linked murein units, pentapeptide crosslinked tetrapeptide (A2pm->D-ala) (middle of chain) | periplasm | - | k141_163_53 or k141_264_6 or k141_273_28 or k141_30_16 or (k141_163_53 and k141_264_6 and k141_273_28) or (k141_264_6 and k141_273_28 and k141_30_16) | -
MDDCP1pp: Murein D,D-carboxypeptidase (murein5px4p) (periplasm) | H2O + Two disacharide linked murein units, pentapeptide crosslinked tetrapeptide (A2pm->D-ala) (middle of chain) => D-Alanine + Two disacharide linked murein units, tetrapeptide corsslinked tetrapeptide (A2pm->D-ala) (middle of chain) | periplasm | 3.4.16.4 | k141_198_81 or k141_212_38 or k141_223_27 or k141_261_27 or k141_264_3 or k141_63_41 | -
MLDCP1App: Murein L,D-carboxypeptidase (murein5px4p) (periplasm) | H2O + Two disacharide linked murein units, pentapeptide crosslinked tetrapeptide (A2pm->D-ala) (middle of chain) => D-Alanyl-D-alanine + Two disacharide linked murein units, tripeptide crosslinked tetrapeptide (A2pm->D-ala) (middle of chain) | periplasm | 3.4.17.13 | k141_14_5 or k141_15_17 or k141_212_63 or k141_238_31 or k141_247_18 | -
MCTP1Bpp: Murein crosslinking transpeptidase 1B:(A2pm->A2pm) (periplasm) | Two linked disacharide pentapeptide murein units (uncrosslinked, middle of chain) => D-Alanyl-D-alanine + Two disacharide linked murein units, pentapeptide corsslinked tripeptide (A2pm->A2pm) (middle of chain) | periplasm | - | k141_15_17 or k141_163_53 or k141_247_18 or k141_264_6 or k141_30_16 | -
MLDCP3App: Murein L,D-carboxypeptidase (murein5px3p) (periplasm) | H2O + Two disacharide linked murein units, pentapeptide corsslinked tripeptide (A2pm->A2pm) (middle of chain) => D-Alanyl-D-alanine + Two disacharide linked murein units, tripeptide crosslinked tripeptide (A2pm->A2pm) (middle of chain) | periplasm | 3.4.17.13 | k141_14_5 or k141_15_17 or k141_212_63 or k141_238_31 or k141_247_18 | -
MDDCP3pp: Murein D,D-carboxypeptidase (murein5p5p) (periplasm) | H2O + Two linked disacharide pentapeptide murein units (uncrosslinked, middle of chain) => D-Alanine + Two linked disacharide pentapeptide and tetrapeptide murein units (uncrosslinked, middle of chain) | periplasm | 3.4.16.4 | k141_198_81 or k141_212_38 or k141_223_27 or k141_261_27 or k141_264_3 or k141_63_41 | -
MDDCP4pp: Murein D,D-carboxypeptidase (murein5p4p) (periplasm) | H2O + Two linked disacharide pentapeptide and tetrapeptide murein units (uncrosslinked, middle of chain) => D-Alanine + Two linked disacharide tetrapeptide murein units (uncrosslinked, middle of chain) | periplasm | 3.4.16.4 | k141_198_81 or k141_212_38 or k141_223_27 or k141_261_27 or k141_264_3 or k141_63_41 | -
MLDCP1Bpp: Murein L,D-carboxypeptidase (murein4p4p) (periplasm) | H2O + Two linked disacharide tetrapeptide murein units (uncrosslinked, middle of chain) => D-Alanine + Two linked disacharide tetrapeptide and tripeptide murein units (uncrosslinked, middle of chain) | periplasm | 3.4.17.13 | k141_14_5 or k141_15_17 or k141_212_63 or k141_238_31 or k141_247_18 | -
MLDCP2Bpp: Murein L,D-carboxypeptidase (murein4p3p) (periplasm) | H2O + Two linked disacharide tetrapeptide and tripeptide murein units (uncrosslinked, middle of chain) => D-Alanine + Two linked disacharide tripeptide murein units (uncrosslinked, middle of chain) | periplasm | 3.4.17.13 | k141_14_5 or k141_15_17 or k141_212_63 or k141_238_31 or k141_247_18 | -
MLDCP2App: Murein L,D-carboxypeptidase (murein5p5p) (periplasm) | H2O + Two linked disacharide pentapeptide murein units (uncrosslinked, middle of chain) => D-Alanyl-D-alanine + Two linked disacharide pentapeptide and tripeptide murein units (uncrosslinked, middle of chain) | periplasm | 3.4.17.13 | k141_14_5 or k141_15_17 or k141_212_63 or k141_238_31 or k141_247_18 | -
MDDCP5pp: Murein D,D-carboxypeptidase (murein5p3p) (periplasm) | H2O + Two linked disacharide pentapeptide and tripeptide murein units (uncrosslinked, middle of chain) => D-Alanine + Two linked disacharide tetrapeptide and tripeptide murein units (uncrosslinked, middle of chain) | periplasm | 3.4.16.4 | k141_198_81 or k141_212_38 or k141_223_27 or k141_261_27 or k141_264_3 or k141_63_41 | -
MPTG2: Murein polymerizing transglycosylase 2 (three linked units) | Two linked disacharide pentapeptide murein units (uncrosslinked, middle of chain) [periplasm] + Undecaprenyl-diphospho-N-acetylmuramoyl-(N-acetylglucosamine)-L-ala-D-glu-meso-2,6-diaminopimeloyl-D-ala-D-ala [cytosol] => H+ [cytosol] + Three linked disacharide pentapeptide murein units (uncrosslinked, middle of chain) [periplasm] + Undecaprenyl diphosphate [cytosol] | several | - | k141_136_66 or k141_163_53 or k141_30_16 or (k141_136_66 and k141_238_76) or (k141_163_53 and k141_238_76) or (k141_238_76 and k141_30_16) or (k141_136_66 and k141_238_76 and k141_273_23) or (k141_163_53 and k141_238_76 and k141_273_23) or (k141_238_76 and k141_273_23 and k141_30_16) or (k141_238_76 and k141_273_23 and k141_63_15) | -
MCTP2App: Murein crosslinking transpeptidase 1A:(A2pm->D-ala) (periplasm) | Three linked disacharide pentapeptide murein units (uncrosslinked, middle of chain) => 2 D-Alanine + Three disacharide linked murein units (pentapeptide crosslinked tetrapeptide (A2pm->D-ala) tetrapeptide corsslinked tetrapeptide (A2pm->D-ala)) (middle of chain) | periplasm | - | k141_163_53 or k141_264_6 or k141_273_28 or k141_30_16 or (k141_163_53 and k141_264_6 and k141_273_28) or (k141_264_6 and k141_273_28 and k141_30_16) | -
MDDCP2pp: Murein D,D-carboxypeptidase (murein5px4px4p) (periplasm) | H2O + Three disacharide linked murein units (pentapeptide crosslinked tetrapeptide (A2pm->D-ala) tetrapeptide corsslinked tetrapeptide (A2pm->D-ala)) (middle of chain) => D-Alanine + Three disacharide linked murein units (tetrapeptide crosslinked tetrapeptide (A2pm->D-ala) & tetrapeptide corsslinked tetrapeptide (A2pm->D-ala)) (middle of chain) | periplasm | 3.4.16.4 | k141_198_81 or k141_212_38 or k141_223_27 or k141_261_27 or k141_264_3 or k141_63_41 | -

Genes: k141_34_23, k141_163_53, k141_264_6, k141_273_28, k141_30_16, k141_15_17, k141_247_18, k141_198_81, k141_212_38, k141_223_27, k141_261_27, k141_264_3, k141_63_41, k141_14_5, k141_212_63, k141_238_31, k141_136_66, k141_238_76, k141_273_23, k141_63_15